One subsystem of iEde2091 (ssbio/E_dermatitidis_model), a genome-scale metabolic model of an organism or community that the file does not name: 14 reactions.
The model file names no subsystems; reactions are grouped by the subsystem or pathway that their identifiers have in BiGG, VMH, KEGG or MetaCyc, so a group may be only a fragment of its pathway.

1. L-leucine:NAD+ oxidoreductase(deaminating)
   H+ + NADH + NH3 + 4MOP → L-Leucine + H2O + NAD  (cytosol)

2. (S)-3-Hydroxy-3-methylglutaryl-CoA hydro-lyase
   HMG-CoA ⇌ H2O + 3-Methylglutaconyl-CoA  (cytosol)

3. 3-Hydroxyisopentyl-CoA hydro-lyase
   3-Hydroxyisovaleryl-CoA ⇌ H2O + Dimethylacryloyl-CoA  (cytosol)

4. 3-Methylbutanoyl-CoA:(acceptor) 2,3-oxidoreductase
   FAD + Isovaleryl-CoA ⇌ FADH2 + Dimethylacryloyl-CoA  (cytosol)

5. (2S,3S)-3-Hydroxy-2-methylbutanoyl-CoA hydro-liase
   2-methyl-3-hydroxy-butyryl-CoA ⇌ H2O + Tiglyl-CoA  (cytosol)

6. (S)-3-Hydroxyisobutyryl-CoA hydro-lyase
   H2O + Methacrylyl-CoA ⇌ (S)-3-Hydroxyisobutyryl-CoA  (cytosol)

7. (S)-3-Hydroxyisobutyryl-CoA hydrolase
   H2O + (S)-3-Hydroxyisobutyryl-CoA ⇌ CoA + (2R)-3-hydroxy-2-methylpropanoate  (cytosol)

8. 3-Hydroxy-2-methylpropanoate:NAD+ oxidoreductase
   NAD + (2R)-3-hydroxy-2-methylpropanoate ⇌ H+ + NADH + (2S)-2-methyl-3-oxopropanoate  (cytosol)

9. Propanoyl-CoA:acetyl-CoA C-acyltransferase
   CoA + 2-Methylacetoacetyl-CoA → Acetyl-CoA + Propionyl-CoA  (cytosol)

10. L-Valine:2-oxoglutarate aminotransferase
   2-Oxoglutarate + L-Valine ⇌ L-Glutamate + 3-Methyl-2-oxobutanoate  (mitochondrial intermembrane space)

11. L-Isoleucine:oxygen oxidoreductase (deaminating)
   O2 + H2O + L-Isoleucine ⇌ NH3 + H2O2 + 3MOP  (mitochondrial intermembrane space)

12. L-Leucine:2-oxoglutarate aminotransferase
   L-Glutamate + 4MOP → L-Leucine + 2-Oxoglutarate  (cytosol)

13. L-Valine:2-oxoglutarate aminotransferase
   L-Valine + 2-Oxoglutarate ⇌ L-Glutamate + 3-Methyl-2-oxobutanoate  (cytosol)

14. L-Isoleucine:2-oxoglutarate aminotransferase
   L-Glutamate + 3MOP → L-Isoleucine + 2-Oxoglutarate  (cytosol)

Subsystem: Valine, leucine and isoleucine degradation